Metabolic pathways - Cricetulus griseus (Chinese hamster) (part 7 of 15)
KEGG pathway cge01100
Organism: Cricetulus griseus (Chinese hamster) (Eukaryotes > Animals > Mammals > Rodents)
Derived from the reference map by orthology, which does not show that the pathway is active here.

Purine degradation, xanthine => urea (module M00546, partly present)
1. Xanthine <=> Urate. Reaction R02103 (Xdh), as in step 7 of module M00958. Alternatively: Reaction R02107 (Xdh), as in step 7 of module M00958.
2. Urate <=> 5-Hydroxyisourate. Urate + Oxygen + H2O <=> 5-Hydroxyisourate + Hydrogen peroxide (R02106, EC 1.7.3.3). Catalysed by urate oxidase: 100768251.
3. 5-Hydroxyisourate <=> 5-Hydroxy-2-oxo-4-ureido-2,5-dihydro-1H-imidazole-5-carboxylate. 5-Hydroxyisourate + H2O <=> 5-Hydroxy-2-oxo-4-ureido-2,5-dihydro-1H-imidazole-5-carboxylate (R06601, EC 3.5.2.17). Catalysed by 5-hydroxyisourate hydrolase: 100771073.
4. 5-Hydroxy-2-oxo-4-ureido-2,5-dihydro-1H-imidazole-5-carboxylate <=> (S)-Allantoin. 5-Hydroxy-2-oxo-4-ureido-2,5-dihydro-1H-imidazole-5-carboxylate <=> (S)-Allantoin + CO2 (R06604, EC 4.1.1.97). Catalysed by 2-oxo-4-hydroxy-4-carboxy-5-ureidoimidazoline decarboxylase: Urad (100762187).
5. (S)-Allantoin <=> Allantoate. Reaction R02425. No gene is listed for this step.
6. Allantoate <=> Urea. Allantoate + H2O <=> (S)-Ureidoglycolate + Urea (R02422, EC 3.5.3.4). Catalysed by allantoicase: Allc (100766149).

Heme biosynthesis, bacteria, glutamyl-tRNA => coproporphyrin III => heme (module M00926, partly present)
1. L-Glutamyl-tRNA(Glu) <=> (S)-4-Amino-5-oxopentanoate. Reaction R04109. No gene is listed for this step.
2. (S)-4-Amino-5-oxopentanoate <=> 5-Aminolevulinate. Reaction R02272. No gene is listed for this step.
3. 5-Aminolevulinate <=> Porphobilinogen. Reaction R00036 (Alad), as in step 2 of module M00868.
4. Porphobilinogen <=> Hydroxymethylbilane. Reaction R00084 (Hmbs), as in step 3 of module M00868.
5. Hydroxymethylbilane <=> Uroporphyrinogen III. Reaction R03165 (Uros), as in step 4 of module M00868.
6. Uroporphyrinogen III <=> Coproporphyrinogen III. Reaction R03197 (Urod), as in step 5 of module M00868.
7. Coproporphyrinogen III <=> Coproporphyrin III. Coproporphyrinogen III + 3 Oxygen <=> Coproporphyrin III + 3 Hydrogen peroxide (R04178, EC 1.3.3.15). Catalysed by protoporphyrinogen/coproporphyrinogen III oxidase: Ppox.
8. Coproporphyrin III <=> Fe-coproporphyrin III. Fe-coproporphyrin III + 2 H+ <=> Coproporphyrin III + Fe2+ (R11329, EC 4.99.1.9). Catalysed by protoporphyrin/coproporphyrin ferrochelatase: Fech.
9. Fe-coproporphyrin III <=> Heme. Reaction R11522. No gene is listed for this step.

NAD biosynthesis, aspartate => quinolinate => NAD (module M00115, partly present)
1. L-Aspartate <=> Iminoaspartate. L-Aspartate + NAD+ <=> Iminoaspartate + NADH + H+ (R07410, EC 1.4.1.21). Catalysed by aspartate dehydrogenase: Aspdh (100755598). Alternatively: L-Aspartate + NADP+ <=> Iminoaspartate + NADPH + H+ (R07407, EC 1.4.1.21). Catalysed by aspartate dehydrogenase: Aspdh.
2. Iminoaspartate <=> Quinolinate. Reaction R04292. No gene is listed for this step.
3. Quinolinate <=> Nicotinate D-ribonucleotide. Reaction R03348 (Qprt), as in step 7 of module M00912.
4. Nicotinate D-ribonucleotide <=> Deamino-NAD+. Reaction R03005 (Nmnat2, Nmnat1, Nmnat3), as in step 8 of module M00912.
5. Deamino-NAD+ <=> NAD+. Reaction R00257 (Nadsyn1), as in step 9 of module M00912.

Lipoic acid biosynthesis, plants and bacteria, octanoyl-ACP => dihydrolipoyl-E2/H (module M00881, partly present)
1. Octanoyl-[acp] <=> [Lipoyl-carrier protein E2]-N6-octanoyl-L-lysine. Octanoyl-[acp] + Lipoyl-carrier protein E2 <=> [Lipoyl-carrier protein E2]-N6-octanoyl-L-lysine + Acyl-carrier protein (R12427, EC 2.3.1.181). Catalysed by lipoyltransferase 1: Lipt1.
2. [Lipoyl-carrier protein E2]-N6-octanoyl-L-lysine <=> Enzyme N6-(dihydrolipoyl)lysine. [Lipoyl-carrier protein E2]-N6-octanoyl-L-lysine + [Fe-S] cluster scaffold protein carrying a [4Fe-4S]2+ cluster + 2 S-Adenosyl-L-methionine + 2 Reduced [2Fe-2S] ferredoxin + 8 H+ <=> Enzyme N6-(dihydrolipoyl)lysine + [Fe-S] cluster scaffold protein + 2 Hydrogen sulfide + 4 Fe2+ + 2 L-Methionine + 2 5'-Deoxyadenosine + 2 Oxidized [2Fe-2S] ferredoxin (R12423, EC 2.8.1.8). Catalysed by lipoyl synthase: Lias.
3. From the substrate of step 1: Octanoyl-[acp] <=> [Glycine cleavage system H]-N6-octanoyl-L-lysine. Reaction R12428 (Lipt2), as in step 1 of module M00883.
4. [Glycine cleavage system H]-N6-octanoyl-L-lysine <=> Dihydrolipoylprotein. Reaction R12424 (Lias), as in step 2 of module M00883.

C21-Steroid hormone biosynthesis, progesterone => corticosterone/aldosterone (module M00108, partly present)
1. Progesterone <=> 11-Deoxycorticosterone. Progesterone + [Reduced NADPH---hemoprotein reductase] + Oxygen <=> 11-Deoxycorticosterone + [Oxidized NADPH---hemoprotein reductase] + H2O (R02213, EC 1.14.14.16). Catalysed by steroid 21-monooxygenase: 100767691.
2. 11-Deoxycorticosterone <=> Corticosterone. 11-Deoxycorticosterone + 2 Reduced ferredoxin + Oxygen + 2 H+ <=> Corticosterone + 2 Oxidized ferredoxin + H2O (R03851, EC 1.14.15.4). Catalysed by steroid 11beta-monooxygenase: 100771648, 107977023.
3. Corticosterone <=> 18-Hydroxycorticosterone. Reaction R03262. No gene is listed for this step.
4. 18-Hydroxycorticosterone <=> Aldosterone. Reaction R03263. No gene is listed for this step.

Phosphatidylethanolamine (PE) biosynthesis, PA => PS => PE (module M00093, partly present)
1. Phosphatidate <=> CDP-diacylglycerol. CTP + Phosphatidate <=> Diphosphate + CDP-diacylglycerol (R01799, EC 2.7.7.41). Catalysed by phosphatidate cytidylyltransferase: Cds2 (100761349), Cds1 (100761973).
2. CDP-diacylglycerol <=> Phosphatidylserine. Reaction R01800. No gene is listed for this step.
3. Phosphatidylserine <=> Phosphatidylethanolamine. Phosphatidylserine <=> Phosphatidylethanolamine + CO2 (R02055, EC 4.1.1.65). Catalysed by phosphatidylserine decarboxylase: Pisd (100689093).

Further reactions
- Obtusifoliol <=> 4alpha-Methyl-5alpha-ergosta-8,14,24(28)-trien-3beta-ol. Obtusifoliol + 3 [Reduced NADPH---hemoprotein reductase] + 3 Oxygen <=> 4alpha-Methyl-5alpha-ergosta-8,14,24(28)-trien-3beta-ol + Formate + 3 [Oxidized NADPH---hemoprotein reductase] + 4 H2O (R05731, EC 1.14.14.154). Catalysed by sterol 14alpha-demethylase: 100762189.
- 4alpha-Methyl-5alpha-ergosta-8,14,24(28)-trien-3beta-ol <=> 4alpha-Methylfecosterol. 4alpha-Methyl-5alpha-ergosta-8,14,24(28)-trien-3beta-ol + NADPH + H+ <=> 4alpha-Methylfecosterol + NADP+ (R07483, EC 1.3.1.70). Catalysed by Delta14-sterol reductase: Tm7sf2.
- 4alpha-Methylfecosterol <=> 24-Methylenelophenol (R07484, EC 5.3.3.5). Catalysed by cholestenol Delta-isomerase: Ebp.
- Delta7-Avenasterol <=> 5-Dehydroavenasterol. Delta7-Avenasterol + 2 Ferrocytochrome b5 + Oxygen + 2 H+ <=> 5-Dehydroavenasterol + 2 Ferricytochrome b5 + 2 H2O (R07486, EC 1.14.19.20). Catalysed by Delta7-sterol 5-desaturase: Sc5d.
- 5-Dehydroavenasterol <=> Isofucosterol (R07487, EC 1.3.1.21). Catalysed by 7-dehydrocholesterol reductase: Dhcr7.
- Isofucosterol <=> beta-Sitosterol. Isofucosterol + NADPH + H+ <=> beta-Sitosterol + NADP+ (R07488, EC 1.3.1.-). Catalysed by Delta24-sterol reductase: Dhcr24.
- Episterol <=> 5-Dehydroepisterol. Episterol + 2 Ferrocytochrome b5 + Oxygen + 2 H+ <=> 5-Dehydroepisterol + 2 Ferricytochrome b5 + 2 H2O (R07491, EC 1.14.19.20). Catalysed by Delta7-sterol 5-desaturase: Sc5d.
- 5-Dehydroepisterol <=> 24-Methylenecholesterol (R07492, EC 1.3.1.21). Catalysed by 7-dehydrocholesterol reductase: Dhcr7.
- 24-Methylenecholesterol <=> Campesterol. 24-Methylenecholesterol + NADPH + H+ <=> Campesterol + NADP+ (R07493, EC 1.3.1.-). Catalysed by Delta24-sterol reductase: Dhcr24.
- (3S)-Citramalyl-CoA <=> Acetyl-CoA + Pyruvate (R00237, EC 4.1.3.25). Catalysed by (S)-citramalyl-CoA lyase: Clybl (100767276).
- OPC8-CoA <=> trans-2-Enoyl-OPC8-CoA. OPC8-CoA + FAD <=> trans-2-Enoyl-OPC8-CoA + FADH2 (R07888, EC 1.3.3.6). Catalysed by acyl-CoA oxidase: Acox1, Acox3.
- 3-Oxo-OPC8-CoA <=> OPC6-CoA. OPC6-CoA + Acetyl-CoA <=> CoA + 3-Oxo-OPC8-CoA (R07891, EC 2.3.1.16). Catalysed by acetyl-CoA acyltransferase 1: 100753943, 100754813.
- OPC6-CoA <=> trans-2-Enoyl-OPC6-CoA. OPC6-CoA + FAD <=> trans-2-Enoyl-OPC6-CoA + FADH2 (R07892, EC 1.3.3.6). Catalysed by acyl-CoA oxidase: Acox1, Acox3.
- 3-Oxo-OPC6-CoA <=> OPC4-CoA. OPC4-CoA + Acetyl-CoA <=> CoA + 3-Oxo-OPC6-CoA (R07895, EC 2.3.1.16). Catalysed by acetyl-CoA acyltransferase 1: 100753943, 100754813.
- OPC4-CoA <=> trans-2-Enoyl-OPC4-CoA. OPC4-CoA + FAD <=> trans-2-Enoyl-OPC4-CoA + FADH2 (R07896, EC 1.3.3.6). Catalysed by acyl-CoA oxidase: Acox1, Acox3.
- 3-Oxo-OPC4-CoA <=> (+)-7-Isojasmonic acid CoA. (+)-7-Isojasmonic acid CoA + Acetyl-CoA <=> CoA + 3-Oxo-OPC4-CoA (R07899, EC 2.3.1.16). Catalysed by acetyl-CoA acyltransferase 1: 100753943, 100754813.
- Pyruvate <=> Oxaloacetate. ATP + Pyruvate + HCO3- <=> ADP + Orthophosphate + Oxaloacetate (R00344, EC 6.4.1.1). Catalysed by pyruvate carboxylase: Pc (100758970).
- Citrate <=> Acetyl-CoA. ATP + Citrate + CoA <=> ADP + Orthophosphate + Acetyl-CoA + Oxaloacetate (R00352, EC 2.3.3.8). Catalysed by ATP citrate (pro-S)-lyase: Acly (100773325).
- (2S)-Ethylmalonyl-CoA <=> (2R)-Ethylmalonyl-CoA (R09979, EC 5.1.99.1). Catalysed by methylmalonyl-CoA/ethylmalonyl-CoA epimerase: Mcee.
- 2-Oxoglutarate <=> L-Glutamate. L-Glutamate + NADP+ + H2O <=> 2-Oxoglutarate + Ammonia + NADPH + H+ (R00248, EC 1.4.1.3). Catalysed by glutamate dehydrogenase (NAD(P)+): Glud1 (100759948).
- D-Erythrose 4-phosphate + Glycerone phosphate <=> Sedoheptulose 1,7-bisphosphate. Sedoheptulose 1,7-bisphosphate <=> Glycerone phosphate + D-Erythrose 4-phosphate (R01829, EC 4.1.2.13). Catalysed by fructose-bisphosphate aldolase, class I: 100753853, Aldob, Aldoc, Aldoa.
- 3-Methyl-2-oxobutanoic acid <=> L-Valine. L-Valine + 2-Oxoglutarate <=> 3-Methyl-2-oxobutanoic acid + L-Glutamate (R01214, EC 2.6.1.42). Catalysed by branched-chain amino acid aminotransferase: Bcat2, Bcat1.
- (S)-3-Methyl-2-oxopentanoic acid <=> L-Isoleucine. L-Isoleucine + 2-Oxoglutarate <=> (S)-3-Methyl-2-oxopentanoic acid + L-Glutamate (R02199, EC 2.6.1.42). Catalysed by branched-chain amino acid aminotransferase: Bcat2, Bcat1.
- D-Glycerate <=> 2-Phospho-D-glycerate. D-Glycerate + ATP <=> 2-Phospho-D-glycerate + ADP (R08572, EC 2.7.1.165). Catalysed by glycerate 2-kinase: Glyctk (100766079).
- L-Glutamate <=> L-Glutamyl-tRNA(Glu). tRNA(Glu) + L-Glutamate + ATP <=> L-Glutamyl-tRNA(Glu) + Diphosphate + AMP (R05578, EC 6.1.1.17). Catalysed by glutamyl-tRNA synthetase: Ears2 (100765390); bifunctional glutamyl/prolyl-tRNA synthetase: Eprs1 (100774338).
- Malonyl-[acp] methyl ester <=> 3-Ketoglutaryl-[acp] methyl ester. Malonyl-[acp] methyl ester + Malonyl-[acyl-carrier protein] <=> 3-Ketoglutaryl-[acp] methyl ester + CO2 + Acyl-carrier protein (R10115, EC 2.3.1.179). Catalysed by 3-oxoacyl-[acyl-carrier-protein] synthase II: Oxsm.
- Glutaryl-[acp] methyl ester <=> 3-Ketopimeloyl-[acp] methyl ester. Glutaryl-[acp] methyl ester + Malonyl-[acyl-carrier protein] <=> 3-Ketopimeloyl-[acp] methyl ester + CO2 + Acyl-carrier protein (R10119, EC 2.3.1.179). Catalysed by 3-oxoacyl-[acyl-carrier-protein] synthase II: Oxsm.
- Dodecanoyl-[acyl-carrier protein] <=> Dodecanoic acid. Dodecanoyl-[acyl-carrier protein] + H2O <=> Acyl-carrier protein + Dodecanoic acid (R04014, EC 3.1.2.21). Catalysed by medium-chain acyl-[acyl-carrier-protein] hydrolase: Olah (100755723).
- Uridine <=> alpha-D-Ribose 1-phosphate. Uridine + Orthophosphate <=> Uracil + alpha-D-Ribose 1-phosphate (R01876, EC 2.4.2.3). Catalysed by uridine phosphorylase: Upp1 (100752663), Upp2 (100758277).
- Riboflavin <=> FMN. ATP + Riboflavin <=> ADP + FMN (R00549, EC 2.7.1.26). Catalysed by riboflavin kinase: Rfk (100767410).
- FMN <=> FAD. ATP + FMN <=> Diphosphate + FAD (R00161, EC 2.7.7.2). Catalysed by FAD synthetase: Flad1 (100774575).
- 5-Methoxy-2-methyl-3-(all-trans-polyprenyl)benzene-1,4-diol <=> 3-Demethylubiquinol. 5-Methoxy-2-methyl-3-(all-trans-polyprenyl)benzene-1,4-diol + Reduced acceptor + Oxygen <=> 3-Demethylubiquinol + Acceptor + H2O (R12067, EC 1.14.99.60). Catalysed by 3-demethoxyubiquinol 3-hydroxylase: Coq7.
- L-Cystathionine <=> L-Homocysteine. L-Cystathionine + H2O <=> L-Homocysteine + Ammonia + Pyruvate (R01286, EC 4.4.1.13). Catalysed by kynurenine---oxoglutarate transaminase / cysteine-S-conjugate beta-lyase / glutamine---phenylpyruvate transaminase: Kyat1 (100769821), Kyat3 (100771070).
- L-Homocysteine <=> L-Methionine. 5-Methyltetrahydrofolate + L-Homocysteine <=> Tetrahydrofolate + L-Methionine (R00946, EC 2.1.1.13). Catalysed by 5-methyltetrahydrofolate--homocysteine methyltransferase: Mtr (100763416).
- Cob(II)yrinate a,c diamide <=> Adenosyl cobyrinate a,c diamide. 2 ATP + 2 Cob(II)yrinate a,c diamide + [Reduced NADPH---hemoprotein reductase] <=> 2 Triphosphate + 2 Adenosyl cobyrinate a,c diamide + [Oxidized NADPH---hemoprotein reductase] (R12184, EC 2.5.1.17). Catalysed by cob(I)alamin adenosyltransferase: Mmab (100751940).
- 5-Carboxy-2-pentenoyl-CoA <=> (3S)-3-Hydroxyadipyl-CoA. 5-Carboxy-2-pentenoyl-CoA + H2O <=> (3S)-3-Hydroxyadipyl-CoA (R06942, EC 4.2.1.17). Catalysed by enoyl-CoA hydratase: Echs1; enoyl-CoA hydratase / 3-hydroxyacyl-CoA dehydrogenase / 3,2-trans-enoyl-CoA isomerase: Ehhadh; enoyl-CoA hydratase / long-chain 3-hydroxyacyl-CoA dehydrogenase: Hadha.
- (3S)-3-Hydroxyadipyl-CoA <=> 3-Oxoadipyl-CoA. (3S)-3-Hydroxyadipyl-CoA + NAD+ <=> 3-Oxoadipyl-CoA + NADH + H+ (R06941, EC 1.1.1.35). Catalysed by 3-hydroxyacyl-CoA dehydrogenase: Hadh; enoyl-CoA hydratase / 3-hydroxyacyl-CoA dehydrogenase / 3,2-trans-enoyl-CoA isomerase: Ehhadh.
- D-Fructose 6-phosphate <=> D-Mannose 6-phosphate. D-Mannose 6-phosphate <=> D-Fructose 6-phosphate (R00772, EC 5.3.1.8). Catalysed by mannose-6-phosphate isomerase: Mpi (100764596).
- L-Galactose <=> L-Galactono-1,4-lactone. L-Galactose + NAD+ <=> L-Galactono-1,4-lactone + NADH + H+ (R07675, EC 1.1.1.122). Catalysed by D-threo-aldose 1-dehydrogenase: Hsd17b14 (100752644).
- Oxaloacetate <=> L-Aspartate. L-Aspartate + 2-Oxoglutarate <=> Oxaloacetate + L-Glutamate (R00355, EC 2.6.1.1). Catalysed by aspartate aminotransferase, cytoplasmic: Got1l1, Got1; aspartate aminotransferase, mitochondrial: Got2.
- Pyruvate <=> L-Alanine. L-Alanine + 2-Oxoglutarate <=> Pyruvate + L-Glutamate (R00258, EC 2.6.1.2). Catalysed by alanine transaminase: Gpt (100760506), Gpt2 (100768176).
- L-Glutamate <=> N-Acetyl-L-glutamate. Acetyl-CoA + L-Glutamate <=> CoA + N-Acetyl-L-glutamate (R00259, EC 2.3.1.1). Catalysed by N-acetylglutamate synthase: Nags (100752620).
- 7,8-Dihydroneopterin 3'-triphosphate <=> 6-Carboxy-5,6,7,8-tetrahydropterin. 7,8-Dihydroneopterin 3'-triphosphate + H2O <=> 6-Carboxy-5,6,7,8-tetrahydropterin + Acetaldehyde + Triphosphate (R09959, EC 4.1.2.50). Catalysed by 6-pyruvoyltetrahydropterin/6-carboxytetrahydropterin synthase: Pts.
- Acetate <=> Acetyl-CoA. ATP + Acetate + CoA <=> AMP + Diphosphate + Acetyl-CoA (R00235, EC 6.2.1.1). Catalysed by acetyl-CoA synthetase: Acss2 (100752902), Acss1 (100769754).
- 2-Oxo-3-hydroxy-4-phosphobutanoate <=> O-Phospho-4-hydroxy-L-threonine. O-Phospho-4-hydroxy-L-threonine + 2-Oxoglutarate <=> 2-Oxo-3-hydroxy-4-phosphobutanoate + L-Glutamate (R05085, EC 2.6.1.52). Catalysed by phosphoserine aminotransferase: Psat1.
- Pyridoxine phosphate <=> Pyridoxal phosphate. Pyridoxine phosphate + Oxygen <=> Hydrogen peroxide + Pyridoxal phosphate (R00278, EC 1.4.3.5). Catalysed by pyridoxamine 5'-phosphate oxidase: Pnpo (100753308).
- Thiamin monophosphate <=> Thiamine. Thiamin monophosphate + H2O <=> Thiamine + Orthophosphate (R02135, EC 3.1.3.1, 3.1.3.2). Catalysed by alkaline phosphatase: 100750903, 100751196, 100751774, Alpl, 113833526, 113833527; low molecular weight phosphotyrosine protein phosphatase: 100766206, Acp1 (100773599).
- Thiamine <=> Thiamin diphosphate. ATP + Thiamine <=> AMP + Thiamin diphosphate (R00619, EC 2.7.6.2). Catalysed by thiamine pyrophosphokinase: Tpk1 (100768444).
- L-Tryptophan <=> Tryptamine. L-Tryptophan <=> Tryptamine + CO2 (R00685, EC 4.1.1.105, 4.1.1.28). Catalysed by aromatic-L-amino-acid/L-tryptophan decarboxylase: Ddc.
- 2-trans,6-trans-Farnesal <=> Farnesoic acid. 2-trans,6-trans-Farnesal + NAD+ + H2O <=> Farnesoic acid + NADH + H+ (R08146, EC 1.2.1.3). Catalysed by aldehyde dehydrogenase (NAD+): 100757658, Aldh1b1, Aldh2, Aldh16a1.
- L-Threonine <=> 2-Oxobutanoate. L-Threonine <=> 2-Oxobutanoate + Ammonia (R00996, EC 4.3.1.19). Catalysed by L-serine/L-threonine ammonia-lyase: Sdsl (100768948), Sds (100769224).
- L-Cystathionine <=> L-Cysteine. L-Cystathionine + H2O <=> L-Cysteine + Ammonia + 2-Oxobutanoate (R01001, EC 4.4.1.1). Catalysed by cystathionine gamma-lyase: Cth (100752127).
- L-Tyrosine <=> Tyramine. L-Tyrosine <=> Tyramine + CO2 (R00736, EC 4.1.1.28). Catalysed by aromatic-L-amino-acid/L-tryptophan decarboxylase: Ddc.
- Ammonia <=> L-Glutamine. ATP + L-Glutamate + Ammonia <=> ADP + Orthophosphate + L-Glutamine (R00253, EC 6.3.1.2). Catalysed by glutamine synthetase: Glul (100689337), Glul (100764163).
- (2R)-3-Sulfolactate <=> 3-Sulfopyruvate. (2R)-3-Sulfolactate + NAD+ <=> 3-Sulfopyruvate + NADH + H+ (R07136, EC 1.1.1.37). Catalysed by malate dehydrogenase: Mdh1; malate dehydrogenase: Mdh2.
- N-Acetylornithine <=> L-Ornithine. N-Acetylornithine + H2O <=> Acetate + L-Ornithine (R00669, EC 3.5.1.14). Catalysed by aminoacylase: 100765707.
- L-Aspartate <=> beta-Alanine. L-Aspartate <=> beta-Alanine + CO2 (R00489, EC 4.1.1.11, 4.1.1.15). Catalysed by glutamate decarboxylase: Gad2, Gad1; sulfinoalanine decarboxylase / aspartate 1-decarboxylase: Csad (100751520), Gadl1 (100752374).
- Acetoacetate <=> (R)-3-Hydroxybutanoate. (R)-3-Hydroxybutanoate + NAD+ <=> Acetoacetate + NADH + H+ (R01361, EC 1.1.1.30). Catalysed by 3-hydroxybutyrate dehydrogenase: Bdh1 (100774340).
- Sarcosine <=> Glycine. Sarcosine + H2O + Oxygen <=> Glycine + Formaldehyde + Hydrogen peroxide (R00610, EC 1.5.3.1). Catalysed by sarcosine oxidase / L-pipecolate oxidase: Pipox (100765858).
- L-Serine <=> Pyruvate. L-Serine <=> Pyruvate + Ammonia (R00220, EC 4.3.1.17, 4.3.1.19). Catalysed by L-serine/L-threonine ammonia-lyase: Sdsl, Sds.
- Spermine <=> 3-Aminopropanal. Spermine + Oxygen + H2O <=> Spermidine + 3-Aminopropanal + Hydrogen peroxide (R09076, EC 1.5.3.16). Catalysed by spermine oxidase: Smox (100763379).
- 3-Aminopropanal <=> beta-Alanine. 3-Aminopropanal + NAD+ + H2O <=> beta-Alanine + NADH + H+ (R00904, EC 1.2.1.3, 1.2.1.5). Catalysed by aldehyde dehydrogenase (NAD+): 100757658, Aldh1b1, Aldh2, Aldh16a1; aldehyde dehydrogenase (NAD(P)+): 100755596, 100757371, Aldh3b2 (100763332); aldehyde dehydrogenase family 9 member A1: Aldh9a1; aldehyde dehydrogenase family 7 member A1: Aldh7a1.
- Caffeine <=> 1,7-Dimethylxanthine. Caffeine + NADPH + Oxygen + H+ <=> 1,7-Dimethylxanthine + NADP+ + Formaldehyde + H2O (R07939, EC 1.14.14.1). Catalysed by cytochrome P450 family 1 subfamily A2: 100755851.
- dTDP-glucose <=> dTDP-4-oxo-6-deoxy-D-glucose. dTDP-glucose <=> dTDP-4-oxo-6-deoxy-D-glucose + H2O (R06513, EC 4.2.1.46). Catalysed by dTDP-glucose 4,6-dehydratase: Tgds (100767620).
- N-Acetyl-alpha-D-galactosamine 1-phosphate <=> UDP-N-acetyl-D-galactosamine. UTP + N-Acetyl-alpha-D-galactosamine 1-phosphate <=> Diphosphate + UDP-N-acetyl-D-galactosamine (R10183, EC 2.7.7.83). Catalysed by UDP-N-acetylglucosamine/UDP-N-acetylgalactosamine diphosphorylase: Uap1, Uap1l1.
- Glycerone <=> Glycerone phosphate. ATP + Glycerone <=> ADP + Glycerone phosphate (R01011, EC 2.7.1.29). Catalysed by triose/dihydroxyacetone kinase / FAD-AMP lyase (cyclizing): Tkfc (100765605).
- L-Arginine <=> Agmatine. L-Arginine <=> Agmatine + CO2 (R00566, EC 4.1.1.19). Catalysed by arginine decarboxylase: Azin2 (100774865).
- (S)-Malate <=> Pyruvate + CO2. (S)-Malate + NADP+ <=> Pyruvate + CO2 + NADPH + H+ (R00216, EC 1.1.1.40). Catalysed by malate dehydrogenase (oxaloacetate-decarboxylating)(NADP+): Me3 (100764482), Me1 (100767908).
- Sulfate <=> Adenylyl sulfate. ATP + Sulfate <=> Diphosphate + Adenylyl sulfate (R00529, EC 2.7.7.4). Catalysed by 3'-phosphoadenosine 5'-phosphosulfate synthase: 100762413, Papss2 (100764888).
- Adenylyl sulfate <=> 3'-Phosphoadenylyl sulfate. ATP + Adenylyl sulfate <=> ADP + 3'-Phosphoadenylyl sulfate (R00509, EC 2.7.1.25). Catalysed by 3'-phosphoadenosine 5'-phosphosulfate synthase: 100762413, Papss2.
- 2,5-Dioxopentanoate <=> 2-Oxoglutarate. 2,5-Dioxopentanoate + NADP+ + H2O <=> 2-Oxoglutarate + NADPH + H+ (R00264, EC 1.2.1.3). Catalysed by aldehyde dehydrogenase (NAD+): 100757658, Aldh1b1, Aldh2, Aldh16a1.
- Phenylpyruvate <=> L-Phenylalanine. L-Phenylalanine + 2-Oxoglutarate <=> Phenylpyruvate + L-Glutamate (R00694, EC 2.6.1.1, 2.6.1.5). Catalysed by tyrosine aminotransferase: Tat; aspartate aminotransferase, cytoplasmic: Got1l1, Got1; aspartate aminotransferase, mitochondrial: Got2.
- alpha-D-Glucose 6-phosphate <=> D-Glucose 1-phosphate. D-Glucose 1-phosphate <=> alpha-D-Glucose 6-phosphate (R00959, EC 5.4.2.2). Catalysed by phosphoglucomutase: Pgm1; phosphoglucomutase / phosphopentomutase: Pgm2 (100761029).
- L-Glutamate 5-semialdehyde <=> L-Glutamate. L-Glutamate 5-semialdehyde + NADP+ + H2O <=> L-Glutamate + NADPH + H+ (R13148, EC 1.2.1.88). Catalysed by 1-pyrroline-5-carboxylate dehydrogenase: Aldh4a1 (100764994).
- D-Mannose 6-phosphate <=> 3-Deoxy-D-glycero-D-galacto-non-2-ulopyranosonate 9-phosphate. Phosphoenolpyruvate + D-Mannose 6-phosphate + H2O <=> 3-Deoxy-D-glycero-D-galacto-non-2-ulopyranosonate 9-phosphate + Orthophosphate (R11439, EC 2.5.1.132). Catalysed by sialic acid synthase: Nans.
- 3-Deoxy-D-glycero-D-galacto-non-2-ulopyranosonate <=> CMP-3-deoxy-D-glycero-D-galacto-non-2-ulopyranosonate. CTP + 3-Deoxy-D-glycero-D-galacto-non-2-ulopyranosonate <=> Diphosphate + CMP-3-deoxy-D-glycero-D-galacto-non-2-ulopyranosonate (R11441, EC 2.7.7.92). Catalysed by N-acylneuraminate/3-deoxy-D-glycero-D-galacto-nononate cytidylyltransferase: Cmas.
- UDP-glucuronate <=> UDP-D-xylose. UDP-glucuronate <=> UDP-D-xylose + CO2 (R01384, EC 4.1.1.35). Catalysed by UDP-glucuronate decarboxylase: Uxs1 (100763471).
- myo-Inositol <=> D-Glucuronate. myo-Inositol + Oxygen <=> D-Glucuronate + H2O (R01184, EC 1.13.99.1). Catalysed by inositol oxygenase: Miox (100756277).
- N-Acetyl-D-glucosamine <=> N-Acetyl-D-glucosamine 6-phosphate. ATP + N-Acetyl-D-glucosamine <=> ADP + N-Acetyl-D-glucosamine 6-phosphate (R01201, EC 2.7.1.59). Catalysed by N-acetylglucosamine kinase: Nagk (100758117).
- L-Ornithine <=> Putrescine. L-Ornithine <=> Putrescine + CO2 (R00670, EC 4.1.1.17). Catalysed by ornithine decarboxylase: Odc1 (100751960), 100760559.
- Lc3Cer <=> Paragloboside. UDP-D-galactose + Lc3Cer <=> UDP + Paragloboside (R05977, EC 2.4.1.275, 2.4.1.-). Catalysed by beta-1,4-galactosyltransferase 1: B4galt1; beta-1,4-galactosyltransferase 2: B4galt2; beta-1,4-galactosyltransferase 3: B4galt3; beta-1,4-galactosyltransferase 4: B4galt4 (100689435).
- Hexadecanoic acid <=> Palmitoyl-CoA. ATP + Hexadecanoic acid + CoA <=> AMP + Palmitoyl-CoA + Diphosphate (R01280, EC 6.2.1.3). Catalysed by long-chain-fatty-acid---CoA ligase: Acsl1 (100751492), Acsl3 (100752583), Acsl4 (100760496), Acsl6 (100762894), 100772169, Acsl5 (100773264); long-chain-fatty-acid---CoA ligase: Acsbg1 (100754767), Acsbg2 (100773126), 100773414.
- Ubiquinone + NADH + H+ => Ubiquinol + NAD+. Ubiquinone + NADH + H+ + 4 H+ <=> Ubiquinol + NAD+ + 4 H+ (R11945, EC 7.1.1.2). Catalysed by NADH-ubiquinone oxidoreductase chain 1: ND1 (3979183); NADH-ubiquinone oxidoreductase chain 2: ND2 (3979184); NADH-ubiquinone oxidoreductase chain 3: ND3 (3979190); NADH-ubiquinone oxidoreductase chain 4: ND4 (3979179); NADH-ubiquinone oxidoreductase chain 4L: ND4L (3979178); NADH-ubiquinone oxidoreductase chain 5: ND5 (3979180); NADH-ubiquinone oxidoreductase chain 6: ND6 (3979181); NADH dehydrogenase (ubiquinone) Fe-S protein 1: Ndufs1 (100754223); NADH dehydrogenase (ubiquinone) Fe-S protein 2: Ndufs2 (100768067); NADH dehydrogenase (ubiquinone) Fe-S protein 3: Ndufs3 (100761333); NADH dehydrogenase (ubiquinone) Fe-S protein 7: Ndufs7 (100766693); NADH dehydrogenase (ubiquinone) Fe-S protein 8: Ndufs8 (100755890); NADH dehydrogenase (ubiquinone) flavoprotein 1: Ndufv1 (100757245); NADH dehydrogenase (ubiquinone) flavoprotein 2: Ndufv2 (100757242).
- Ubiquinone + Succinate <=> Ubiquinol + Fumarate (R13223, EC 1.3.5.1). Catalysed by succinate dehydrogenase (ubiquinone) flavoprotein subunit: Sdha; succinate dehydrogenase (ubiquinone) iron-sulfur subunit: Sdhb.
- D-Ribose 5-phosphate <=> 5-Phospho-alpha-D-ribose 1-diphosphate. ATP + D-Ribose 5-phosphate <=> AMP + 5-Phospho-alpha-D-ribose 1-diphosphate (R01049, EC 2.7.6.1). Catalysed by ribose-phosphate pyrophosphokinase: 100759137, Prps1 (100759532), 100762070, Prps2 (100767893).
- (Glc)3 (GlcNAc)2 (Man)9 (PP-Dol)1 + Protein asparagine <=> Dolichyl diphosphate + (Glc)3 (GlcNAc)2 (Man)9 (Asn)1. Protein asparagine + G00008 <=> Dolichyl diphosphate + G00009 (R05976, EC 2.4.99.18). Catalysed by dolichyl-diphosphooligosaccharide---protein glycosyltransferase: Stt3a (100751391), Stt3b (100752084); dolichyl-diphosphooligosaccharide---protein glycosyltransferase subunit 1 (ribophorin I): Rpn1 (100762811); dolichyl-diphosphooligosaccharide---protein glycosyltransferase subunit 2 (ribophorin II): Rpn2 (103158732); dolichyl-diphosphooligosaccharide---protein glycosyltransferase subunit DAD1/OST2: Dad1 (100767387); dolichyl-diphosphooligosaccharide---protein glycosyltransferase subunit DDOST/WBP1: Ddost (100755259).
- ADP + Orthophosphate <=> ATP + H2O. ATP + H2O <=> ADP + Orthophosphate (R00086, EC 3.6.1.15, 3.6.1.5, 3.6.1.-). Catalysed by adenosinetriphosphatase: Entpd2 (100771642); apyrase: Entpd8 (100755122), Entpd1 (100762593), Entpd3 (100772668); nucleoside-triphosphatase: Ntpcr (100763065).
- Malonyl-[acyl-carrier protein] + Hexadecanoyl-[acp] <=> 3-Oxostearoyl-[acp]. Hexadecanoyl-[acp] + Malonyl-[acyl-carrier protein] <=> 3-Oxostearoyl-[acp] + Acyl-carrier protein + CO2 (R07762, EC 2.3.1.179, 2.3.1.199). Catalysed by 3-oxoacyl-[acyl-carrier-protein] synthase II: Oxsm; elongation of very long chain fatty acids protein 6: 100763438.
- Octanoyl-[acp] <=> Octanoic acid. Octanoyl-[acp] + H2O <=> Acyl-carrier protein + Octanoic acid (R08157, EC 3.1.2.21). Catalysed by medium-chain acyl-[acyl-carrier-protein] hydrolase: Olah.
- Decanoyl-[acp] <=> Decanoic acid. Decanoyl-[acp] + H2O <=> Acyl-carrier protein + Decanoic acid (R08158, EC 3.1.2.21). Catalysed by medium-chain acyl-[acyl-carrier-protein] hydrolase: Olah.
- Tetradecanoyl-[acp] <=> Tetradecanoic acid. Tetradecanoyl-[acp] + H2O <=> Acyl-carrier protein + Tetradecanoic acid (R08159, EC 3.1.2.14). Catalysed by fatty acid synthase, animal type: Fasn.
- Hexadecanoyl-[acp] <=> Hexadecanoic acid. Hexadecanoyl-[acp] + H2O <=> Acyl-carrier protein + Hexadecanoic acid (R01706, EC 2.3.1.85). Catalysed by fatty acid synthase, animal type: Fasn.
- Hexadecanoic acid <=> Palmitoyl-CoA. Palmitoyl-CoA + H2O <=> CoA + Hexadecanoic acid (R01274, EC 3.1.2.2, 3.1.2.22). Catalysed by acyl-coenzyme A thioesterase 1/2/4: 100753222, 100753824, 100772859, 100773433, 118238884; palmitoyl-protein thioesterase: Ppt1 (100750408), Ppt2 (100758494); acyl-coenzyme A thioesterase 7: Acot7 (100755154).
- Palmitoyl-CoA + Retinol <=> CoA + Retinyl palmitate (R02367, EC 2.3.1.76). Catalysed by diacylglycerol O-acyltransferase 1: Dgat1; diacylglycerol O-acyltransferase 2-like protein 4: Awat2 (100768365).
- Links Retinyl palmitate and Hexadecanoic acid + Retinol. Retinyl palmitate + H2O <=> Retinol + Hexadecanoic acid (R02368, EC 3.1.1.-). Catalysed by patatin-like phospholipase domain-containing protein 4: 113838852.
